gel_base_model (margu2/iGEL604-GEM): Amino sugar and nucleotide sugar metabolism
Organism: an organism or community that the file does not name
39 reactions and 27 genes.

1. UTP:alpha-D-glucose-1-phosphate uridylyltransferase (R00289), EC 2.7.7.9, 2.7.7.64
   UTP + D-Glucose 1-phosphate ⇌ Diphosphate + UDP-glucose  (system)
   Genes: IB49_08890
   Note: Included by getKEGGModelForOrganism (using HMMs)

2. UDP-glucose:NAD+ 6-oxidoreductase (R00286), EC 1.1.1.22
   H2O + 2 NAD+ + UDP-glucose ⇌ 2 NADH + 2 H+ + UDP-glucuronate  (system)
   Genes: IB49_14525
   Note: Included by getKEGGModelForOrganism (using HMMs)

3. UDP-glucuronate 4-epimerase (R01385), EC 5.1.3.6
   UDP-glucuronate ⇌ UDP-D-galacturonate  (system)
   Genes: IB49_09140
   Note: Included by getKEGGModelForOrganism (using HMMs)

4. UDP-glucose 4-epimerase; (R00291), EC 5.1.3.2
   UDP-glucose ⇌ UDP-alpha-D-galactose  (system)
   Genes: IB49_09080
   Note: Included by getKEGGModelForOrganism (using HMMs)

5. ATP:alpha-D-glucose-1-phosphate adenylyltransferase (R00948), EC 2.7.7.27
   ATP + D-Glucose 1-phosphate ⇌ Diphosphate + ADP-glucose  (system)
   Genes: IB49_06310
   Note: Included by getKEGGModelForOrganism (using HMMs)

6. alpha-D-Glucose 1-phosphate 1,6-phosphomutase (R00959), EC 5.4.2.2, 5.4.2.5
   D-Glucose 1-phosphate ⇌ alpha-D-Glucose 6-phosphate  (system)
   Genes: IB49_13260 or IB49_12195
   Note: Included by getKEGGModelForOrganism (using HMMs)

7. ATP:alpha-D-glucose 6-phosphotransferase (R01786), EC 2.7.1.1, 2.7.1.2
   ATP + alpha-D-Glucose ⇌ ADP + alpha-D-Glucose 6-phosphate  (system)
   Genes: IB49_04020
   Note: Included by getKEGGModelForOrganism (using HMMs)

8. alpha-D-Glucose 6-phosphate ketol-isomerase (R02740), EC 5.3.1.9
   alpha-D-Glucose 6-phosphate ⇌ beta-D-Fructose 6-phosphate  (system)
   Genes: IB49_06610
   Note: Included by getKEGGModelForOrganism (using HMMs)

9. D-mannose-6-phosphate aldose-ketose-isomerase (R01819), EC 5.3.1.8
   D-Mannose 6-phosphate ⇌ beta-D-Fructose 6-phosphate  (system)
   Genes: IB49_09090 or IB49_09935
   Note: Included by getKEGGModelForOrganism (using HMMs)

10. ATP:alpha-D-galactose 1-phosphotransferase (R01092), EC 2.7.1.6
   ATP + alpha-D-Galactose ⇌ ADP + alpha-D-Galactose 1-phosphate  (system)
   Genes: IB49_02510
   Note: Included by getKEGGModelForOrganism (using HMMs)

11. UDP-L-arabinose 4-epimerase (R01473), EC 5.1.3.5
   UDP-L-arabinose ⇌ UDP-D-xylose  (system)
   Genes: IB49_09080
   Note: Included by getKEGGModelForOrganism (using HMMs)

12. D-mannose 6-phosphate 1,6-phosphomutase (R01818), EC 5.4.2.8
   D-Mannose 6-phosphate ⇌ D-Mannose 1-phosphate  (system)
   Genes: IB49_12180 or IB49_12195
   Note: Included by getKEGGModelForOrganism (using HMMs)

13. GTP:alpha-D-mannose-1-phosphate guanylyltransferase (R00885), EC 2.7.7.13
   GTP + D-Mannose 1-phosphate ⇌ Diphosphate + GDP-mannose  (system)
   Genes: IB49_12180 or IB49_09090
   Note: Included by getKEGGModelForOrganism (using HMMs)

14. GDP-D-mannose:NAD+ 6-oxidoreductase (R00880), EC 1.1.1.132
   H2O + 2 NAD+ + GDP-mannose ⇌ 2 NADH + 2 H+ + GDP-D-mannuronate  (system)
   Genes: IB49_14525
   Note: Included by getKEGGModelForOrganism (using HMMs)

15. D-Glucosamine 1-phosphate 1,6-phosphomutase; (R02060), EC 5.4.2.10
   alpha-D-Glucosamine 1-phosphate ⇌ D-Glucosamine 6-phosphate  (system)
   Genes: IB49_11115
   Note: Included by getKEGGModelForOrganism (using HMMs)

16. D-glucosamine-6-phosphate aminohydrolase (ketol isomerizing); (R00765), EC 3.5.99.6
   H2O + D-Glucosamine 6-phosphate → Ammonia + D-Fructose 6-phosphate  (system)
   Genes: IB49_03165
   Note: Included by getKEGGModelForOrganism (using HMMs)

17. L-glutamine:D-fructose-6-phosphate isomerase (deaminating); (R00768), EC 2.6.1.16
   L-Glutamine + D-Fructose 6-phosphate ⇌ L-Glutamate + D-Glucosamine 6-phosphate  (system)
   Genes: IB49_11120
   Note: Included by getKEGGModelForOrganism (using HMMs)

18. rxn07474 (R07659), EC 2.6.1.87
   L-Glutamate + UDP-L-Ara4O ⇌ 2-Oxoglutarate + UDP-L-Ara4N  (system)
   Genes: IB49_08005
   Note: Included by getKEGGModelForOrganism (using HMMs)

19. UDP-2-acetamido-3-amino-2,3-dideoxy-alpha-D-glucuronate:2-oxoglutarate aminotransferase (R10141), EC 2.6.1.98
   L-Glutamate + UDP-2-acetamido-2-deoxy-alpha-D-ribo-hex-3-uluronate ⇌ 2-Oxoglutarate + UDP-2-acetamido-3-amino-2,3-dideoxy-alpha-D-glucuronate  (system)
   Genes: IB49_08005
   Note: Included by getKEGGModelForOrganism (using HMMs)

20. GDP-4-amino-4,6-dideoxy-alpha-D-mannose:2-oxoglutarate aminotransferase (R10460), EC 2.6.1.102
   2-Oxoglutarate + GDP-4-amino-4,6-dideoxy-alpha-D-mannose ⇌ L-Glutamate + GDP-4-dehydro-6-deoxy-D-mannose  (system)
   Genes: IB49_08005
   Note: Included by getKEGGModelForOrganism (using HMMs)

21. N-Acetyl-D-glucosamine-6-phosphate amidohydrolase (R02059), EC 3.5.1.25
   H2O + N-Acetyl-D-glucosamine 6-phosphate ⇌ Acetate + D-Glucosamine 6-phosphate  (system)
   Genes: IB49_03170
   Note: Included by getKEGGModelForOrganism (using HMMs)

22. protein-N(pi)-phosphohistidine:D-glucosamine 6-phosphotransferase (R02631), EC 2.7.1.-
   D-Glucosamine + Protein N(pi)-phospho-L-histidine → D-Glucosamine 6-phosphate + Protein histidine  (system)
   Genes: IB49_15245
   Note: Included by getKEGGModelForOrganism (using HMMs)

23. ATP:N-acyl-D-mannosamine 6-phosphotransferase (R02705), EC 2.7.1.60
   ATP + N-Acetyl-D-mannosamine ⇌ ADP + N-Acetyl-D-mannosamine 6-phosphate  (system)
   Genes: IB49_04020
   Note: Included by getKEGGModelForOrganism (using HMMs)

24. protein-N(pi)-phosphohistidine:D-glucose 6-phosphotransferase (R02738), EC 2.7.1.199
   D-Glucose + Protein N(pi)-phospho-L-histidine → Protein histidine + alpha-D-Glucose 6-phosphate  (system)
   Genes: IB49_15245
   Note: Included by getKEGGModelForOrganism (using HMMs)

25. UDP-N-acetylmuramate:NADP+ oxidoreductase (R03191), EC 1.3.1.98
   NAD+ + UDP-N-acetylmuramate ⇌ NADH + H+ + UDP-N-acetyl-3-(1-carboxyvinyl)-D-glucosamine  (system)
   Genes: IB49_14865
   Note: Included by getKEGGModelForOrganism (using HMMs)

26. Phosphoenolpyruvate:UDP-N-acetyl-D-glucosamine 1-carboxyvinyl-transferase (R00660), EC 2.5.1.7
   UDP-N-acetyl-alpha-D-glucosamine + Phosphoenolpyruvate ⇌ Orthophosphate + UDP-N-acetyl-3-(1-carboxyvinyl)-D-glucosamine  (system)
   Genes: IB49_09265
   Note: Included by getKEGGModelForOrganism (using HMMs)

27. UDP-N-acetylmuramate:NADP+ oxidoreductase (R03192), EC 1.3.1.98
   NADP+ + UDP-N-acetylmuramate ⇌ NADPH + H+ + UDP-N-acetyl-3-(1-carboxyvinyl)-D-glucosamine  (system)
   Genes: IB49_14865
   Note: Included by getKEGGModelForOrganism (using HMMs)

28. protein-N(pi)-phosphohistidine:N-acetyl-D-glucosamine 6-phosphotransferase (R05199), EC 2.7.1.193
   N-Acetyl-D-glucosamine + Protein N(pi)-phospho-L-histidine → N-Acetyl-D-glucosamine 6-phosphate + Protein histidine  (system)
   Genes: IB49_15245
   Note: Included by getKEGGModelForOrganism (using HMMs)

29. (R)-lactate hydro-lyase (adding N-acetyl-D-glucosamine 6-phosphate; N-acetylmuramate 6-phosphate-forming) (R08555), EC 4.2.1.126
   (R)-Lactate + N-Acetyl-D-glucosamine 6-phosphate ⇌ H2O + N-Acetylmuramic acid 6-phosphate  (system)
   Genes: IB49_01795
   Note: Included by getKEGGModelForOrganism (using HMMs)

30. Acetyl-CoA:D-glucosamine-1-phosphate N-acetyltransferase (R05332), EC 2.3.1.157
   Acetyl-CoA + alpha-D-Glucosamine 1-phosphate ⇌ CoA + N-Acetyl-alpha-D-glucosamine 1-phosphate  (system)
   Genes: IB49_10420
   Note: Included by getKEGGModelForOrganism (using HMMs)

31. UTP:N-acetyl-alpha-D-glucosamine-1-phosphate uridylyltransferase (R00416), EC 2.7.7.23
   UTP + N-Acetyl-alpha-D-glucosamine 1-phosphate ⇌ Diphosphate + UDP-N-acetyl-alpha-D-glucosamine  (system)
   Genes: IB49_10420
   Note: Included by getKEGGModelForOrganism (using HMMs)

32. UDP-N-acetyl-D-glucosamine 4-epimerase (R00418), EC 5.1.3.2, 5.1.3.7
   UDP-N-acetyl-alpha-D-glucosamine ⇌ UDP-N-acetyl-D-galactosamine  (system)
   Genes: IB49_09140
   Note: Included by getKEGGModelForOrganism (using HMMs)

33. rxn04703 (R06894), EC 1.1.1.-
   H2O + 2 NAD+ + UDP-N-acetyl-D-galactosamine ⇌ 2 NADH + 2 H+ + UDP-N-acetyl-D-galactosaminuronic acid  (system)
   Genes: IB49_07990
   Note: Included by getKEGGModelForOrganism (using HMMs)

34. UDP-N-acetyl-D-glucosamine 2-epimerase (R00420), EC 5.1.3.14
   UDP-N-acetyl-alpha-D-glucosamine ⇌ UDP-N-acetyl-D-mannosamine  (system)
   Genes: IB49_07975
   Note: Included by getKEGGModelForOrganism (using HMMs)

35. UDP-N-acetyl-alpha-D-mannosamine:NAD+ 6-oxidoreductase (R03317), EC 1.1.1.336
   H2O + 2 NAD+ + UDP-N-acetyl-D-mannosamine ⇌ 2 NADH + 2 H+ + UDP-N-acetyl-D-mannosaminouronate  (system)
   Genes: IB49_07990
   Note: Included by getKEGGModelForOrganism (using HMMs)

36. UDP-N-acetyl-D-glucosamine:NAD+ 6-oxidoreductase (R00421), EC 1.1.1.136
   H2O + 2 NAD+ + UDP-N-acetyl-alpha-D-glucosamine ⇌ 2 NADH + 2 H+ + UDP-N-acetyl-2-amino-2-deoxy-D-glucuronate  (system)
   Genes: IB49_07990
   Note: Included by getKEGGModelForOrganism (using HMMs)

37. UDP-N-acetyl-2-amino-2-deoxy-alpha-D-glucuronate:NAD+ 3-oxidoreductase (R10140), EC 1.1.1.335
   NAD+ + UDP-N-acetyl-2-amino-2-deoxy-D-glucuronate ⇌ NADH + H+ + UDP-2-acetamido-2-deoxy-alpha-D-ribo-hex-3-uluronate  (system)
   Genes: IB49_07995
   Note: Included by getKEGGModelForOrganism (using HMMs)

38. protein-N(pi)-phosphohistidine:N-acetylmuramate 6-phosphotransferase (R08559), EC 2.7.1.192
   N-Acetylmuramate + Protein N(pi)-phospho-L-histidine → Protein histidine + N-Acetylmuramic acid 6-phosphate  (system)
   Genes: IB49_01790
   Note: Included by getKEGGModelForOrganism (using HMMs)

39. 2,3-diacetamido-2,3-dideoxy-alpha-D-glucuronate 2-epimerase (R09600), EC 5.1.3.23
   UDP-2,3-diacetamido-2,3-dideoxy-alpha-D-glucuronate ⇌ UDP-2,3-diacetamido-2,3-dideoxy-alpha-D-mannuronate  (system)
   Genes: IB49_07975
   Note: Included by getKEGGModelForOrganism (using HMMs)